Naphthalene degradation in an organism or community that the file does not name
Subsystem of gapfilled_cpd00006_c0 (C-CoMP-STC/GEM-mit1002), a genome-scale metabolic model of an organism or community that the file does not name. It holds 3 reactions.
The model file names no subsystems; reactions are grouped by the subsystem or pathway that their identifiers have in BiGG, VMH, KEGG or MetaCyc, so a group may be only a fragment of its pathway.

- H2O + NAD + Salicylaldehyde <-> NADH + 2 H+ + SALC in the cytosol. salicylaldehyde:NAD+ oxidoreductase (EC 1.2.1.-, 1.2.1.65), no gene assigned.
- NADH + O2 + H+ + Naphthalene -> NAD + cis-1,2-Dihydronaphthalene-1,2-diol in the cytosol. naphthalene,NADH:oxygen oxidoreductase (1,2-hydroxylating) (EC 1.14.12.12), no gene assigned.
- NAD + cis-1,2-Dihydronaphthalene-1,2-diol -> NADH + H+ + 1,2-Naphthalenediol in the cytosol. cis-1,2-dihydronaphthalene-1,2-diol:NAD+ 1,2-oxidoreductase (EC 1.3.1.29), no gene assigned.